One subsystem of Lactobacillus crispatus strain UMNLC4 (Tjmoutinho/Lactobacillus), a genome-scale metabolic model of Lactobacillus crispatus: 11 reactions and 10 genes.
The model file names no subsystems; reactions are grouped by the subsystem or pathway that their identifiers have in BiGG, VMH, KEGG or MetaCyc, so a group may be only a fragment of its pathway.

1. Creatinine iminohydrolase, EC 3.5.4.1, 3.5.4.21
   H2O + H+ + Creatinine <=> NH3 + N-Methylhydantoin  (cytosol)
   Genes: 47770__SBML_DOTESBML_DOT__peg_._604

2. 1-Pyrroline-4-hydroxy-2-carboxylate aminohydrolase (decyclizing), EC 3.5.4.22
   NH3 + 2,5-Dioxopentanoate => H2O + H+ + 1-Pyrroline-4-hydroxy-2-carboxylate  (cytosol)
   Genes: 47770__SBML_DOTESBML_DOT__peg_._602

3. L-glutamate 5-semialdehyde dehydratase (spontaneous)
   L-Glutamate5-semialdehyde => H2O + H+ + 1-Pyrroline-5-carboxylate  (cytosol)

4. gamma-glutamyl-gamma aminobutyric acid dehydrogenase, EC 1.2.1.-
   H2O + NADP + gamma-glutamyl-gamma-butyraldehyde => NADPH + 2 H+ + gamma-Glutamyl-GABA  (cytosol)
   Genes: 47770__SBML_DOTESBML_DOT__peg_._725

5. L-Arginine iminohydrolase, EC 3.5.3.6
   H2O + L-Arginine => NH3 + Citrulline  (cytosol)
   Genes: (47770__SBML_DOTESBML_DOT__peg_._985 or 47770__SBML_DOTESBML_DOT__peg_._986) or (47770__SBML_DOTESBML_DOT__peg_._985 or 47770__SBML_DOTESBML_DOT__peg_._986)

6. N2-Acetyl-L-ornithine amidohydrolase, EC 3.5.1.14, 3.5.1.16
   H2O + N-Acetylornithine <=> Acetate + Ornithine  (cytosol)
   Genes: 47770__SBML_DOTESBML_DOT__peg_._2015

7. L-ornithine carboxy-lyase (putrescine-forming), EC 4.1.1.17
   Ornithine + H+ => CO2 + Putrescine  (cytosol)
   Genes: 47770__SBML_DOTESBML_DOT__peg_._1495 or 47770__SBML_DOTESBML_DOT__peg_._731

8. Carbamoyl-phosphate:L-ornithine carbamoyltransferase, EC 2.1.3.3
   Ornithine + Carbamoylphosphate => Phosphate + H+ + Citrulline  (cytosol)
   Genes: 47770__SBML_DOTESBML_DOT__peg_._983 or 47770__SBML_DOTESBML_DOT__peg_._984

9. 4-aminobutanal:NAD+ 1-oxidoreductase, EC 1.2.1.-, 1.2.1.19, 1.2.1.3
   H2O + NAD + 4-Aminobutanal => NADH + 2 H+ + GABA  (cytosol)
   Genes: 47770__SBML_DOTESBML_DOT__peg_._725

10. rxn05126, EC 1.2.1.-
   H2O + NAD + gamma-glutamyl-gamma-butyraldehyde => NADH + 2 H+ + gamma-Glutamyl-GABA  (cytosol)
   Genes: 47770__SBML_DOTESBML_DOT__peg_._725

11. N2-succinyl-L-arginine iminohydrolase (decarboxylating), EC 2.6.1.69, 3.5.3.23
   2 H2O + 2 H+ + N2-Succinyl-L-arginine => CO2 + 2 NH3 + N2-Succinyl-L-ornithine  (cytosol)
   Genes: 47770__SBML_DOTESBML_DOT__peg_._985 or 47770__SBML_DOTESBML_DOT__peg_._986

Genes: 47770__SBML_DOTESBML_DOT__peg_._604, 47770__SBML_DOTESBML_DOT__peg_._1495, 47770__SBML_DOTESBML_DOT__peg_._731, 47770__SBML_DOTESBML_DOT__peg_._602, 47770__SBML_DOTESBML_DOT__peg_._725, 47770__SBML_DOTESBML_DOT__peg_._985, 47770__SBML_DOTESBML_DOT__peg_._986, 47770__SBML_DOTESBML_DOT__peg_._2015, 47770__SBML_DOTESBML_DOT__peg_._983, 47770__SBML_DOTESBML_DOT__peg_._984

Subsystem: Arginine and proline metabolism